Escherichia coli str. K-12 substr. MG1655 (macsbio/efmviz): genome-scale metabolic model of Escherichia coli
File ecoli_EFM_68.xml in the GitHub repository macsbio/efmviz.

The model has 126 reactions, 156 metabolites and 183 genes. Metabolites by compartment: cytosol 111, periplasm 31, extracellular space 14.

Subsystems (reactions, genes):
- Cell Envelope Biosynthesis: 19, 24
- Lipopolysaccharide Biosynthesis / Recycling: 12, 8
- Exchange and demand reactions: 12, 0
- Transport, Outer Membrane Porin: 10, 5
- Glycolysis/Gluconeogenesis: 10, 16
- Transport, Inner Membrane: 9, 8
- Oxidative Phosphorylation: 6, 25
- Inorganic Ion Transport and Metabolism: 6, 9
- Pyruvate Metabolism: 6, 32
- Nucleotide Salvage Pathway: 5, 5
- Murein Recycling: 4, 3
- Citric Acid Cycle: 4, 12
- Glycerophospholipid Metabolism: 4, 4
- Membrane Lipid Metabolism: 3, 7
- Alternate Carbon Metabolism: 3, 5
- Transport, Outer Membrane: 3, 12
- Alanine and Aspartate Metabolism: 2, 2
- Cofactor and Prosthetic Group Biosynthesis: 2, 2
- Methylglyoxal Metabolism: 2, 1
- Glutamate metabolism: 1, 2
- Unassigned: 1, 2
- Anaplerotic Reactions: 1, 1
- Pentose Phosphate Pathway: 1, 2
- Glutamate Metabolism: 1, 1